De Novo Triacylglycerol Biosynthesis TG(14:0/22:1(13Z)/22:4(7Z,10Z,13Z,16Z)) (SMP0064303, PW065313)

Organism: Mus musculus
Category: Metabolite Pathway / Metabolic
Propagated by homology from SMP0016564

Description
A triglyceride (TG, triacylglycerol, TAG, or triacylglyceride) is an ester derived from glycerol and three fatty acids. Triglycerides are the main constituents of body fat in humans and other animals, as well as vegetable fat. They are also present in the blood to enable the bidirectional transference of adipose fat and blood glucose from the liver, and are a major component of human skin oils (Wikipedia). De novo biosynthesis of triglycerides is also known as the phosphatidic acid pathway, and it is mainly associated with the liver and adipose tissue. All membrane-localized enzymes are coloured dark green in the image. First, dihydroxyacetone phosphate (or glycerone phosphate) from glycolysis is used by the cytosolic enzyme glycerol-3-phosphate dehydrogenase [NAD(+)] to synthesize sn-glycerol 3-phosphate. Second, the mitochondrial outer membrane enzyme glycerol-3-phosphate acyltransferase esterifies an acyl-group to the sn-1 position of sn-glycerol 3-phosphate to form 1-acyl-sn-glycerol 3-phosphate (lysophosphatidic acid or LPA). The next three steps are localized to the endoplasmic reticulum membrane. The enzyme 1-acyl-sn-glycerol-3-phosphate acyltransferase converts LPA into phosphatidic acid (1,2-diacyl-sn-glycerol 3-phosphate) by esterifying an acyl-group to the sn-2 position of the glycerol backbone. Next, magnesium-dependent phosphatidate phosphatase catalyzes the conversion of phosphatidic acid into diacylglycerol. Last, the enzyme diacylglycerol O-acyltransferase synthesizes triacylglycerol from diacylglycerol and a fatty acyl-CoA.

Reactions and transport
1. NADH + Dihydroxyacetone phosphate + Hydrogen Ion => NAD + Glycerol 3-phosphate; catalyst: Glycerol-3-phosphate dehydrogenase [NAD(+)], cytoplasmic (Gpd1)
2. Tetradecanoyl-CoA + Glycerol 3-phosphate => Coenzyme A + LPA(14:0/0:0); catalyst: Glycerol-3-phosphate acyltransferase 1, mitochondrial (Gpam)
3. Transport: LPA(14:0/0:0) [Mitochondrial Outer Membrane] => LPA(14:0/0:0) [Endoplasmic Reticulum Membrane]
4. LPA(14:0/0:0) + Erucoyl-CoA => Coenzyme A + PA(14:0/22:1(13Z)); catalyst: 1-acyl-sn-glycerol-3-phosphate acyltransferase beta (Agpat2)
5. Water + PA(14:0/22:1(13Z)) => Phosphate + DG(14:0/22:1(13Z)/0:0); catalyst: Phosphatidate phosphatase LPIN1 (Lpin1)
6. DG(14:0/22:1(13Z)/0:0) + Adrenoyl-CoA => Coenzyme A + TG(14:0/22:1(13Z)/22:4(7Z,10Z,13Z,16Z)); catalyst: Diacylglycerol O-acyltransferase 1 (Dgat1)

Linked pathways
Glycolysis via Dihydroxyacetone phosphate

Proteins
Diacylglycerol O-acyltransferase 1 (Dgat1, Q9Z2A7); Glycerol-3-phosphate acyltransferase 1, mitochondrial (Gpam, Q61586); Phosphatidate phosphatase LPIN1 (Lpin1, Q91ZP3); 1-acyl-sn-glycerol-3-phosphate acyltransferase beta (Agpat2, Q8K3K7); Glycerol-3-phosphate dehydrogenase [NAD(+)], cytoplasmic (Gpd1, P13707)

Metabolites
Adrenoyl-CoA; Coenzyme A; DG(14:0/22:1(13Z)/0:0); Dihydroxyacetone phosphate; Erucoyl-CoA; Glycerol 3-phosphate; Hydrogen Ion; LPA(14:0/0:0); NAD; NADH; PA(14:0/22:1(13Z)); Phosphate; TG(14:0/22:1(13Z)/22:4(7Z,10Z,13Z,16Z)); Tetradecanoyl-CoA; Water

References
PMID 8944226, PMID 3027100, PMID 3755721, PMID 3015943, PMID 11792863, PMID 11138012, PMID 16141072